Model Exported from COBRA Toolbox (emilpaulitz/PCM): Ubiquinone and other terpenoid-quinone biosynthesis
Organism: an organism or community that the file does not name
18 reactions and 14 genes.

reaction | equation | compartment | EC | gene rule | PMID
R07500: phytyl-diphosphate:homogentisate phytyltransferase (decarboxylating) | [PR010401] Phytyl_diphosphate + Homogentisate → CO2, carbon dioxide + Diphosphate, Pyrophosphate + 2-Methyl-6-phytylquinol | chloroplast | 2.5.1.115 | At2g18950 | -
R07501: S-adenosyl-L-methionine:2-methyl-6-phytyl-1,4-benzoquinol C3-methyltransferase | S-Adenosylmethionine + 2-Methyl-6-phytylquinol ⇌ Adenosylhomocysteine + H+, proton + 2,3-Dimethyl-5-phytylquinol | chloroplast | 2.1.1.295 | At3g63410 | -
R04994: S-adenosyl-L-methionine:2-phytyl-1,4-naphthoquinol C-methyltransferase | S-Adenosylmethionine + Demethylphylloquinol ⇌ Adenosylhomocysteine + H+, proton + Phylloquinol | chloroplast | 2.1.1.329 | At1g23360 | -
R01717: chorismate hydroxymutase | 2 H+, proton + Chorismate ⇌ Isochorismate | chloroplast | 5.4.4.2 | At1g18870 or At1g74710 | -
R08165: 2-succinyl-5-enolpyruvyl-6-hydroxy-3-cyclohexene-1-carboxylate synthase | alpha-Ketoglutarate, 2-Oxoglutarate + 2 H+, proton + Isochorismate → CO2, carbon dioxide + 2-Succinyl-5-enolpyruvyl-6-hydroxy-3-cyclohexene-1-carboxylate | chloroplast | 2.2.1.9 | At1g68890/At1g68900 | -
R08166: 2-succinyl-6-hydroxy-2,4-cyclohexadiene-1-carboxylate synthase | 2-Succinyl-5-enolpyruvyl-6-hydroxy-3-cyclohexene-1-carboxylate → Pyruvate + H+, proton + (1R,6R)-6-Hydroxy-2-succinylcyclohexa-2,4-diene-1-carboxylate | chloroplast | 4.2.99.20 | At1g68890/At1g68900 | -
R04030: O-succinylbenzoate:CoA ligase (AMP-forming) | Adenosine 5-triphosphate + CoA + 3 H+, proton + 2-Succinylbenzoate → Diphosphate, Pyrophosphate + Adenosine 5-monophosphate + 2-Succinylbenzoyl-CoA | chloroplast | 6.2.1.26 | At1g30520 | -
R07263: 4-(2-carboxyphenyl)-4-oxobutanoyl-CoA dehydratase (cyclizing) | 2-Succinylbenzoyl-CoA → H2O, water + 1,4-Dihydroxy-2-naphthoyl-CoA | chloroplast | 4.1.3.36 | GRMZM2G060156_T01.CDS or GRMZM2G060156_T02.CDS | -
R11061: NADPH:demethylphylloquinone oxidoreductase | NADPH + H+, proton + 2-Phytyl-1,4-naphthoquinone ⇌ NADP+ + Demethylphylloquinol | chloroplast | 1.6.5.12 | At5g08740 | -
R10710: S-adenosyl-L-methionine:6-geranylgeranyl-2-methylbenzene-1,4-diol C3-methyltransferase | S-Adenosylmethionine + 6-Geranylgeranyl-2-methylbenzene-1,4-diol ⇌ Adenosylhomocysteine + H+, proton + 6-Geranylgeranyl-2,3-dimethylbenzene-1,4-diol | chloroplast | 2.1.1.295 | At3g63410 | -
R03816: NADH:phylloquinone oxidoreductase | NADH + H+, proton + Phylloquinone → NAD+ + Phylloquinol | chloroplast | 1.6.5.2 | - | -
R04031: (1R,6R)-6-hydroxy-2-succinylcyclohexa-2,4-diene-1-carboxylate hydrolyase (2-succinylbenzoate-forming) | (1R,6R)-6-Hydroxy-2-succinylcyclohexa-2,4-diene-1-carboxylate → H2O, water + 2-Succinylbenzoate | chloroplast | 4.2.1.113 | At1g68890/At1g68900 | -
R07502: gamma-tocopherol lyase (decyclizing) | 2,3-Dimethyl-5-phytylquinol ⇌ gamma-Tocopherol | chloroplast | 5.5.1.24 | At4g32770 | -
R07236: S-adenosyl-L-methionine:gamma-tocopherol 5-O-methyltransferase | S-Adenosylmethionine + gamma-Tocopherol → Adenosylhomocysteine + H+, proton + alpha-Tocopherol | chloroplast | 2.1.1.95 | At1g64970 | -
R07503: delta-tocopherol lyase (decyclizing) | 2-Methyl-6-phytylquinol ⇌ delta-Tocopherol | chloroplast | 5.5.1.24 | At4g32770 | -
R07504: S-adenosyl-L-methionine:delta-tocopherol 5-O-methyltransferase | S-Adenosylmethionine + delta-Tocopherol → Adenosylhomocysteine + H+, proton + beta-Tocopherol | chloroplast | 2.1.1.95 | At1g64970 | -
R10708: geranylgeranyl-diphosphate:homogentisate geranylgeranyltransferase | Geranylgeranyl_diphosphate + Homogentisate → CO2, carbon dioxide + Diphosphate, Pyrophosphate + 6-Geranylgeranyl-2-methylbenzene-1,4-diol | chloroplast | 2.5.1.116 | Os06g0646900 | -
R12255: phytyl-diphosphate:2-carboxy-1,4-naphthoquinone phytyltransferase | [PR010401] Phytyl_diphosphate + 2-Carboxy-1,4-naphthoquinone → CO2, carbon dioxide + Diphosphate, Pyrophosphate + 2-Phytyl-1,4-naphthoquinone | chloroplast | 2.5.1.130 | At1g60600 | -

Genes: At1g64970, At2g18950, At3g63410, At4g32770, At1g23360, At1g18870, At1g74710, At1g68890/At1g68900, At1g30520, Os06g0646900, At5g08740, At1g60600, GRMZM2G060156_T01.CDS, GRMZM2G060156_T02.CDS